Fatty acid synthesis in an organism or community that the file does not name
Subsystem of SRR9275086.asm1 (Gibbons-Lab/2021_microbiome_course_data), a genome-scale metabolic model of an organism or community that the file does not name. It holds 4 reactions and 1 gene.
The model file names no subsystems; reactions are grouped by the subsystem or pathway that their identifiers have in BiGG, VMH, KEGG or MetaCyc, so a group may be only a fragment of its pathway.

reaction | equation | compartment | EC | gene rule | PMID
Fatty acid biosynthesis (n-C14:1) | Dodecanoyl-ACP (n-C12:0ACP) + 2 H+ + Malonyl-[acyl-carrier protein] + Nicotinamide adenine dinucleotide phosphate - reduced => Acyl carrier protein + CO2 + H2O + Nicotinamide adenine dinucleotide phosphate + Cis-tetradec-7-enoyl-[acyl-carrier protein] (n-C14:1) | cytosol | - | - | -
B-ketoacyl synthetase (octadecanoate) | Acetyl-CoA + 23 H+ + 8 Malonyl CoA + 16 Nicotinamide adenine dinucleotide phosphate - reduced => 8 CO2 + 9 Coenzyme A + 7 H2O + 16 Nicotinamide adenine dinucleotide phosphate + Octadecanoate (n-C18:0) | cytosol | 2.3.1.41 | k141_48_57 | -
B-ketoacyl synthetase (n-C18:1) | Acetyl-CoA + 22 H+ + 8 Malonyl CoA + 15 Nicotinamide adenine dinucleotide phosphate - reduced => 8 CO2 + 9 Coenzyme A + 7 H2O + 15 Nicotinamide adenine dinucleotide phosphate + Octadecenoate (n-C18:1) | cytosol | - | k141_48_57 | -
B-ketoacyl synthetase (n-C16:1) | Acetyl-CoA + 19 H+ + 7 Malonyl CoA + 13 Nicotinamide adenine dinucleotide phosphate - reduced => 7 CO2 + 8 Coenzyme A + 6 H2O + Hexadecenoate (n-C16:1) + 13 Nicotinamide adenine dinucleotide phosphate | cytosol | - | k141_48_57 | -